One subsystem of AAA023J06 (celawson87/reverseEcology), a genome-scale metabolic model of an organism or community that the file does not name: 7 reactions and 5 genes.
The model file names no subsystems; reactions are grouped by the subsystem or pathway that their identifiers have in BiGG, VMH, KEGG or MetaCyc, so a group may be only a fragment of its pathway.

1. ATP:nicotinamide-nucleotide adenylyltransferase, EC 2.7.7.1, 2.7.7.18
   Nicotinate ribonucleotide + ATP <=> PPi + Deamido-NAD  (cytosol)
   Genes: AAA023J06_CDS_958

2. Deamino-NAD+:ammonia ligase (AMP-forming), EC 6.3.1.5, 6.3.5.1
   NH3 + Deamido-NAD + ATP => NAD + AMP + PPi  (cytosol)
   Genes: AAA023J06_CDS_1155

3. Deamido-NAD+:L-glutamine amido-ligase (AMP-forming), EC 6.3.5.1
   H2O + ATP + L-Glutamine + Deamido-NAD => NAD + PPi + AMP + L-Glutamate  (cytosol)
   Genes: AAA023J06_CDS_1155

4. Nicotinate D-ribonucleotide phosphohydrolase, EC 3.1.3.5
   Nicotinate ribonucleotide + H2O => H+ + Phosphate + Nicotinate D-ribonucleoside  (cytosol)
   Genes: AAA023J06_CDS_1139

5. Nicotinamide ribonucleotide phosphohydrolase, EC 3.1.3.5
   Nicotinamide ribonucleotide + H2O => H+ + Phosphate + N-Ribosylnicotinamide  (cytosol)
   Genes: AAA023J06_CDS_1139

6. NADPH:NAD+ oxidoreductase (B-specific), EC 1.6.1.1, 1.6.1.2, 1.6.1.3
   NADPH + NAD <=> NADP + NADH  (cytosol)
   Genes: AAA023J06_CDS_1482

7. ATP:NAD+ 2'-phosphotransferase, EC 2.7.1.23
   ATP + NAD <=> NADP + ADP  (cytosol)
   Genes: AAA023J06_CDS_1004

Subsystem: Nicotinate and nicotinamide metabolism